# Cardiolipin Biosynthesis CL(20:5(5Z,8Z,11Z,14Z,17Z)/20:3(11Z,14Z,17Z)/14:0/18:2(9Z,12Z)) (SMP0248960)

Organism: Homo sapiens
Category: Metabolite Pathway / Metabolic

## Description
Cardiolipin (CL) is an important component of the inner mitochondrial membrane where it constitutes about 20% of the total lipid composition. It is essential for the optimal function of numerous enzymes that are involved in mitochondrial energy metabolism (Wikipedia). Cardiolipin biosynthesis occurs mainly in the mitochondria, but there also exists an alternative synthesis route for CDP-diacylglycerol that takes place in the endoplasmic reticulum. This second route may supplement this pathway. All membrane-localized enzymes are coloured dark green in the image. First, dihydroxyacetone phosphate (or glycerone phosphate) from glycolysis is used by the cytosolic enzyme glycerol-3-phosphate dehydrogenase [NAD(+)] to synthesize sn-glycerol 3-phosphate. Second, the mitochondrial outer membrane enzyme glycerol-3-phosphate acyltransferase esterifies an acyl-group to the sn-1 position of sn-glycerol 3-phosphate to form 1-acyl-sn-glycerol 3-phosphate (lysophosphatidic acid or LPA). Third, the enzyme 1-acyl-sn-glycerol-3-phosphate acyltransferase converts LPA into phosphatidic acid (PA or 1,2-diacyl-sn-glycerol 3-phosphate) by esterifying an acyl-group to the sn-2 position of the glycerol backbone. PA is then transferred to the inner mitochondrial membrane to continue cardiolipin synthesis. Fourth, magnesium-dependent phosphatidate cytidylyltransferase catalyzes the conversion of PA into CDP-diacylglycerol. Fifth, CDP-diacylglycerol--glycerol-3-phosphate 3-phosphatidyltransferase synthesizes phosphatidylglycerophosphate (PGP). Sixth, phosphatidylglycerophosphatase and protein-tyrosine phosphatase dephosphorylates PGP to form phosphatidylglycerol (PG). Last, cardiolipin synthase catalyzes the synthesis of cardiolipin by transferring a phosphatidyl group from a second CDP-diacylglycerol to PG. It requires a divalent metal cation cofactor.

## Proteins
Glycerol-3-phosphate dehydrogenase [NAD(+)], cytoplasmic (GPD1, P21695); 1-Acyl-sn-glycerol-3-phosphate acyltransferase epsilon (AGPAT5, Q9NUQ2); Phosphatidate cytidylyltransferase 2 (CDS2, O95674); CDP-diacylglycerol--glycerol-3-phosphate 3-phosphatidyltransferase, mitochondrial (PGS1, Q32NB8); Phosphatidylglycerophosphatase and protein-tyrosine phosphatase 1 (PTPMT1, Q8WUK0); Cardiolipin synthase (CRLS1, Q9UJA2); Glycerol-3-phosphate acyltransferase

## Genes in the diagram
GPAM

## Metabolites
CDP-DG(14:0/18:2(9Z,12Z)); Coenzyme A; Cytidine monophosphate; Cytidine triphosphate; Dihydroxyacetone phosphate; Eicosapentaenoyl-CoA; Eicosatrienoyl-CoA; Glycerol 3-phosphate; Hydrogen Ion; LysoPA(20:5(5Z,8Z,11Z,14Z,17Z)/0:0); NAD; NADH; PG(16:0/16:0); Phosphate; Pyrophosphate; Water

## Reactions among these elements
1. Dihydroxyacetone phosphate + NADH => Glycerol 3-phosphate + NAD; catalyst: Glycerol-3-phosphate dehydrogenase [NAD(+)], cytoplasmic (GPD1)
2. Eicosapentaenoyl-CoA + Glycerol 3-phosphate => Coenzyme A + LysoPA(20:5(5Z,8Z,11Z,14Z,17Z)/0:0); catalyst: Glycerol-3-phosphate acyltransferase (GPAM)

## References
PMID 16678169, PMID 21173190, PMID 22409430, PMID 18238778, PMID 24549054, PMID 7772607, PMID 14702039, PMID 17974005